# 2-Oxocarboxylic acid metabolism - Macrococcus animalis
KEGG pathway manm01210
Organism: Macrococcus animalis (Prokaryotes > Bacteria > Bacilli > Macrococcus)
Derived from the reference map by orthology, which does not show that the pathway is active here.
Only part of this genome's gene assignments is listed here.
Class: Pathway map

2-Oxocarboxylic acids, also called 2-oxo acids and alpha-keto acids, are the most elementary set of metabolites that includes pyruvate (2-oxopropanoate), 2-oxobutanoate, oxaloacetate (2-oxosuccinate) and 2-oxoglutarate. This diagram illustrates the architecture of chain extension and modification reaction modules for 2-oxocarboxylic acids. The chain extension module RM001 is a tricarboxylic pathway where acetyl-CoA derived carbon is used to extend the chain length by one. The chain modification modules RM002 (including RM032) and RM033, together with a reductive amination step (RC00006 or RC00036), generate basic and branched-chain amino acids, respectively. The modification module RM030 is used in the biosynthesis of glucosinolates, a class of plant secondary metabolites, for conversion to oxime followed by addition of thio-glucose moiety. Furthermore, the chain extension from 2-oxoadipate to 2-oxosuberate is followed by coenzyme B biosynthesis in methonogenic archaea.

## Citrate cycle, first carbon oxidation, oxaloacetate => 2-oxoglutarate (module M00010, complete in this genome)
1. Oxaloacetate + Acetyl-CoA => Citrate. Citrate + CoA <=> Acetyl-CoA + H2O + Oxaloacetate (R00351, EC 2.3.3.5). Catalysed by 2-methylcitrate synthase: ACMGE9_10580.
2. Citrate => Isocitrate. Citrate <=> cis-Aconitate + H2O (R01325, EC 4.2.1.3). Catalysed by aconitate hydratase A / 2-methylisocitrate dehydratase: acnA (ACMGE9_00050). Then: Isocitrate <=> cis-Aconitate + H2O (R01900, EC 4.2.1.3). Catalysed by aconitate hydratase A / 2-methylisocitrate dehydratase: acnA. Alternatively: Citrate <=> Isocitrate (R01324, EC 4.2.1.3). Catalysed by aconitate hydratase A / 2-methylisocitrate dehydratase: acnA.
3. Isocitrate => 2-Oxoglutarate. Isocitrate + NADP+ <=> Oxalosuccinate + NADPH + H+ (R01899, EC 1.1.1.42). Catalysed by isocitrate dehydrogenase: icd (ACMGE9_10585). Then: Oxalosuccinate <=> 2-Oxoglutarate + CO2 (R00268, EC 1.1.1.42). Catalysed by isocitrate dehydrogenase: icd. Alternatively: Isocitrate + NADP+ <=> 2-Oxoglutarate + CO2 + NADPH + H+ (R00267, EC 1.1.1.42). Catalysed by isocitrate dehydrogenase: icd.

## Further reactions
- 3-Methyl-2-oxobutanoic acid <=> L-Valine. L-Valine + 2-Oxoglutarate <=> 3-Methyl-2-oxobutanoic acid + L-Glutamate (R01214, EC 2.6.1.42). Catalysed by branched-chain amino acid aminotransferase: ACMGE9_07325.
- (S)-3-Methyl-2-oxopentanoic acid <=> L-Isoleucine. L-Isoleucine + 2-Oxoglutarate <=> (S)-3-Methyl-2-oxopentanoic acid + L-Glutamate (R02199, EC 2.6.1.42). Catalysed by branched-chain amino acid aminotransferase: ACMGE9_07325.
- 4-Phospho-L-aspartate => L-Aspartate 4-semialdehyde. L-Aspartate 4-semialdehyde + Orthophosphate + NADP+ <=> 4-Phospho-L-aspartate + NADPH + H+ (R02291, EC 1.2.1.11). Catalysed by aspartate-semialdehyde dehydrogenase: ACMGE9_12820.
- 2-Oxoglutarate => Succinyl-CoA. 2 Reduced ferredoxin + Succinyl-CoA + CO2 + 2 H+ <=> 2 Oxidized ferredoxin + 2-Oxoglutarate + CoA (R01197, EC 1.2.7.11, 1.2.7.3). Catalysed by 2-oxoglutarate/2-oxoacid ferredoxin oxidoreductase subunit beta: ACMGE9_00420.
- 2-Oxoglutarate => Succinyl-CoA. 2-Oxoglutarate + CoA + NAD+ <=> Succinyl-CoA + CO2 + NADH + H+ (R08549, EC 1.2.1.105). Catalysed by dihydrolipoyl dehydrogenase: lpdA (ACMGE9_01575), lpdA (ACMGE9_04450); 2-oxoglutarate dehydrogenase E2 component (dihydrolipoamide succinyltransferase): odhB (ACMGE9_12735).
- 2-Oxoadipate => Glutaryl-CoA. 2-Oxoadipate + CoA + NAD+ <=> Glutaryl-CoA + CO2 + NADH + H+ (R01933, EC 1.2.1.-). Catalysed by dihydrolipoyl dehydrogenase: lpdA; 2-oxoglutarate dehydrogenase E2 component (dihydrolipoamide succinyltransferase): odhB.
- Pyruvate => Acetyl-CoA. Pyruvate + CoA + NAD+ <=> Acetyl-CoA + CO2 + NADH + H+ (R00209, EC 1.2.1.104). Catalysed by pyruvate dehydrogenase E1 component subunit alpha: pdhA (ACMGE9_01590); pyruvate dehydrogenase E1 component subunit beta: ACMGE9_01585; dihydrolipoyl dehydrogenase: lpdA; pyruvate dehydrogenase E2 component (dihydrolipoyllysine-residue acetyltransferase): ACMGE9_04435.
- Pyruvate => Acetyl-CoA. 2 Reduced ferredoxin + Acetyl-CoA + CO2 + 2 H+ <=> 2 Oxidized ferredoxin + Pyruvate + CoA (R01196, EC 1.2.7.11). Catalysed by 2-oxoglutarate/2-oxoacid ferredoxin oxidoreductase subunit beta: ACMGE9_00420.
- (S)-2-Acetolactate => (R)-Acetoin. (S)-2-Acetolactate <=> (R)-Acetoin + CO2 (R02948, EC 4.1.1.5). Catalysed by acetolactate decarboxylase: budA (ACMGE9_06590).
- 3-Methyl-2-oxobutanoic acid => 2-Methylpropanoyl-CoA. 3-Methyl-2-oxobutanoic acid + CoA + NAD+ <=> 2-Methylpropanoyl-CoA + CO2 + NADH + H+ (R01210, EC 1.2.1.25). Catalysed by dihydrolipoyl dehydrogenase: lpdA.
- 2-Oxobutanoate <=> (S)-2-Aminobutanoate. (S)-2-Aminobutanoate + 2-Oxoglutarate <=> 2-Oxobutanoate + L-Glutamate (R10991, EC 2.6.1.42). Catalysed by branched-chain amino acid aminotransferase: ACMGE9_07325.
- (S)-3-Methyl-2-oxopentanoic acid => (S)-2-Methylbutanoyl-CoA. (S)-3-Methyl-2-oxopentanoic acid + CoA + NAD+ <=> (S)-2-Methylbutanoyl-CoA + CO2 + NADH + H+ (R03171, EC 1.2.1.25). Catalysed by dihydrolipoyl dehydrogenase: lpdA.
- 4-Methyl-2-oxopentanoate <=> L-Leucine. L-Leucine + 2-Oxoglutarate <=> 4-Methyl-2-oxopentanoate + L-Glutamate (R01090, EC 2.6.1.42). Catalysed by branched-chain amino acid aminotransferase: ACMGE9_07325.
- 4-Methyl-2-oxopentanoate => 3-Methylbutanoyl-CoA. 4-Methyl-2-oxopentanoate + CoA + NAD+ <=> 3-Methylbutanoyl-CoA + CO2 + NADH + H+ (R01651, EC 1.2.1.25). Catalysed by dihydrolipoyl dehydrogenase: lpdA.
- Links 2-Oxo-5-methylthiopentanoic acid and Homomethionine. 2-Oxo-5-methylthiopentanoic acid + L-Amino acid <=> Homomethionine + 2-Oxo acid (R08622, EC 2.6.1.-). Catalysed by branched-chain amino acid aminotransferase: ACMGE9_07325.
- Links 2-Oxo-6-methylthiohexanoic acid and Dihomomethionine. 2-Oxo-6-methylthiohexanoic acid + L-Amino acid <=> Dihomomethionine + 2-Oxo acid (R08626, EC 2.6.1.-). Catalysed by branched-chain amino acid aminotransferase: ACMGE9_07325.

## Modules complete in this genome
- Citrate cycle, first carbon oxidation, oxaloacetate => 2-oxoglutarate (M00010)
- Citrate cycle, second carbon oxidation, 2-oxoglutarate => oxaloacetate (M00011)
- Pyruvate oxidation, pyruvate => acetyl-CoA (M00307)
